A KEGG organism pathway
Organism: Mucilaginibacter tundrae (Prokaryotes > Bacteria > Bacteroidota > Mucilaginibacter)
Projected from a reference pathway through KEGG orthologs, so not all of it need apply to this organism.
Only part of this genome's gene assignments is listed here.

Reactions:
* Uroporphyrinogen III <=> Coproporphyrinogen III. Uroporphyrinogen III <=> Coproporphyrinogen III + 4 CO2 (R03197, EC 4.1.1.37). Catalysed by uroporphyrinogen decarboxylase: hemE (HDF19_07900).
* Glycine <=> Ammonia. Glycine + Tetrahydrofolate + NAD+ <=> 5,10-Methylenetetrahydrofolate + Ammonia + CO2 + NADH + H+ (R01221, EC 1.4.1.27). Catalysed by dihydrolipoyl dehydrogenase: lpdA (HDF19_09275), lpdA (HDF19_18990); glycine cleavage system T protein (aminomethyltransferase): gcvT (HDF19_01830).
* L-Methionine <=> S-Adenosyl-L-methionine. Orthophosphate + Diphosphate + S-Adenosyl-L-methionine <=> ATP + L-Methionine + H2O (R00177, EC 2.5.1.6). Catalysed by S-adenosylmethionine synthetase: metK (HDF19_02415).
* L-Glutamine <=> Carbamoyl phosphate. 2 ATP + L-Glutamine + HCO3- + H2O <=> 2 ADP + Orthophosphate + L-Glutamate + Carbamoyl phosphate (R00575, EC 6.3.5.5). Catalysed by carbamoyl-phosphate synthase large subunit: carB (HDF19_06290); carbamoyl-phosphate synthase small subunit: carA (HDF19_10560).
* L-Citrulline <=> N-(L-Arginino)succinate. ATP + L-Citrulline + L-Aspartate <=> AMP + Diphosphate + N-(L-Arginino)succinate (R01954, EC 6.3.4.5). Catalysed by argininosuccinate synthase: argG (HDF19_17545).
* L-Aspartate <=> beta-Alanine. L-Aspartate <=> beta-Alanine + CO2 (R00489, EC 4.1.1.11). Catalysed by aspartate 1-decarboxylase: panD (HDF19_06300).
* Acetyl-CoA <=> Malonyl-CoA. ATP + Acetyl-CoA + HCO3- <=> ADP + Orthophosphate + Malonyl-CoA (R00742, EC 6.4.1.2). Catalysed by acetyl-CoA carboxylase, biotin carboxylase subunit: accC (HDF19_04605); acetyl-CoA carboxylase carboxyl transferase subunit beta: accD (HDF19_14025).
* Acetate <=> Acetyl-CoA. ATP + Acetate + CoA <=> AMP + Diphosphate + Acetyl-CoA (R00235, EC 6.2.1.1). Catalysed by acetyl-CoA synthetase: acs (HDF19_08215).
* Pyruvate <=> Acetyl-CoA. Pyruvate + CoA + NAD+ <=> Acetyl-CoA + CO2 + NADH + H+ (R00209, EC 1.2.1.104). Catalysed by dihydrolipoyl dehydrogenase: lpdA.
* Dehypoxanthine futalosine <=> Cyclic dehypoxanthine futalosine. Dehypoxanthine futalosine + S-Adenosyl-L-methionine <=> Cyclic dehypoxanthine futalosine + 5'-Deoxyadenosine + L-Methionine (R08588, EC 1.21.98.1). Catalysed by cyclic dehypoxanthinyl futalosine synthase: mqnC (HDF19_12500).
* 2-Oxoglutarate <=> Succinyl-CoA. 2-Oxoglutarate + CoA + NAD+ <=> Succinyl-CoA + CO2 + NADH + H+ (R08549, EC 1.2.1.105). Catalysed by dihydrolipoyl dehydrogenase: lpdA.
* Uroporphyrinogen I <=> Coproporphyrinogen I. Uroporphyrinogen I <=> Coproporphyrinogen I + 4 CO2 (R04972, EC 4.1.1.37). Catalysed by uroporphyrinogen decarboxylase: hemE.
* L-Serine <=> Pyruvate. L-Serine <=> Pyruvate + Ammonia (R00220, EC 4.3.1.19). Catalysed by threonine dehydratase: ilvA (HDF19_07925).
* Ammonia <=> L-Glutamine. L-Glutamine + H2O <=> L-Glutamate + Ammonia (R00256, EC 6.3.5.5). Catalysed by carbamoyl-phosphate synthase large subunit: carB; carbamoyl-phosphate synthase small subunit: carA.
* D-Glyceraldehyde 3-phosphate <=> 3-Phospho-D-glyceroyl phosphate. D-Glyceraldehyde 3-phosphate + Orthophosphate + NAD+ <=> 3-Phospho-D-glyceroyl phosphate + NADH + H+ (R01061, EC 1.2.1.12). Catalysed by glyceraldehyde 3-phosphate dehydrogenase (phosphorylating): gap (HDF19_21210).
* 2-Oxoadipate <=> Glutaryl-CoA. 2-Oxoadipate + CoA + NAD+ <=> Glutaryl-CoA + CO2 + NADH + H+ (R01933, EC 1.2.1.-). Catalysed by dihydrolipoyl dehydrogenase: lpdA.
* (S)-Malate <=> Fumarate. (S)-Malate <=> Fumarate + H2O (R01082, EC 4.2.1.2). Catalysed by fumarate hydratase, class II: fumC (HDF19_05505).
* Succinate <=> Succinyl-CoA. ATP + Succinate + CoA <=> ADP + Orthophosphate + Succinyl-CoA (R00405, EC 6.2.1.5). Catalysed by succinyl-CoA synthetase alpha subunit: sucD (HDF19_20235); succinyl-CoA synthetase beta subunit: sucC (HDF19_15105).
* L-Threonine <=> 2-Oxobutanoate. L-Threonine <=> 2-Oxobutanoate + Ammonia (R00996, EC 4.3.1.19). Catalysed by threonine dehydratase: ilvA.
* Enzyme N6-(dihydrolipoyl)lysine + NAD+ <=> Enzyme N6-(lipoyl)lysine + NADH + H+ (R07618, EC 1.8.1.4). Catalysed by dihydrolipoyl dehydrogenase: lpdA.

This pathway is Biosynthesis of secondary metabolites - Mucilaginibacter tundrae.
KEGG pathway mtud01110
Class: Pathway map
